One subsystem of Gut microbiome atlas model msp_0256, a genome-scale metabolic model of Bacteroides sp. CAG:462 & sp. Marseille-P3684 (metagenomic species pangenome msp_0256): 8 reactions.
The model file names no subsystems; reactions are grouped by the subsystem or pathway that their identifiers have in BiGG, VMH, KEGG or MetaCyc, so a group may be only a fragment of its pathway.

1. UDP-N-acetylmuramoyl-L-alanyl-D-glutamyl-L-lysine:alanyl-D-alanine, EC 6.3.2.10
   ATP + Ala-Ala + UDP-N-acetylmuramoyl-L-alanyl-D-glutamyl-L-lysine -> ADP + Phosphate + H+ + UDP-N-acetylmuramoyl-L-alanyl-D-glutamyl-L-lysyl-D-alanyl-D-alanine  (cytosol)

2. UDP-N-acetylmuramoyl-L-alanyl-D-glutamyl-L-lysine:alanyl-D-alanine, EC 6.3.2.10
   ATP + Ala-Ala + UDP-N-acetylmuramoyl-L-alanyl-gamma-D-glutamyl-L-lysine -> ADP + Phosphate + H+ + UDPMurAc(oyl-L-Ala-D-gamma-Glu-L-Lys-D-Ala-D-Ala)  (cytosol)

3. UDPMurAc(oyl-L-Ala-D-gamma-Glu-L-Lys-D-Ala-D-Ala):undecaprenyl-, EC 2.7.8.13
   Undecaprenylphosphate + UDPMurAc(oyl-L-Ala-D-gamma-Glu-L-Lys-D-Ala-D-Ala) <-> UMP + MurAc(oyl-L-Ala-D-gamma-Glu-L-Lys-D-Ala-D-Ala)-diphospho- undecaprenol  (cytosol)

4. UDPMurAc(oyl-L-Ala-D-gamma-Glu-L-Lys-D-Ala-D-Ala):undecaprenyl-, EC 2.7.8.13
   Undecaprenylphosphate + UDP-N-acetylmuramoyl-L-alanyl-D-glutamyl-6-carboxy-L-lysyl-D-alanyl- D-alanine <-> UMP + Undecaprenyl-diphospho-N-acetylmuramoyl-L-alanyl-D-glutamyl-meso-2-6-diaminopimeloyl-D-alanyl-D-alanine  (cytosol)

5. UDP-N-acetylglucosamine-N-acetylmuramyl-(pentapeptide)pyrophosphoryl-undecaprenol N-acetylglucosamine transferase, EC 2.4.1.227
   UDP-N-acetylglucosamine + Undecaprenyl-diphospho-N-acetylmuramoyl-L-alanyl-D-glutamyl-meso-2-6-diaminopimeloyl-D-alanyl-D-alanine <-> UDP + Undecaprenyl-diphospho-N-acetylmuramoyl--N-acetylglucosamine-L-ala-D-glu-meso-2-6-diaminopimeloyl-D-ala-D-ala  (cytosol)

6. UDP-N-acetylglucosamine-N-acetylmuramyl-(pentapeptide)pyrophosphoryl-undecaprenol N-acetylglucosamine transferase, EC 2.4.1.227
   UDP-N-acetylglucosamine + MurAc(oyl-L-Ala-D-gamma-Glu-L-Lys-D-Ala-D-Ala)-diphospho- undecaprenol <-> UDP + Undecaprenyl-diphospho-N-acetylmuramoyl-(N-acetylglucosamine)-L-alanyl-gamma-D-glutamyl-L-lysyl-D-alanyl-D-alanine  (cytosol)

7. Undecaprenyl-diphospho-N-acetylmuramoyl-(N-acetylglucosamine)-, EC 6.3.1.2
   ATP + NH3 + Undecaprenyl-diphospho-N-acetylmuramoyl-(N-acetylglucosamine)-L-alanyl-gamma-D-glutamyl-L-lysyl-D-alanyl-D-alanine -> ADP + Phosphate + H+ + Undecaprenyl-diphospho-N-acetylmuramoyl-(N-acetylglucosamine)-L-alanyl-D-isoglutaminyl-L-lysyl-D-alanyl-D-alanine  (cytosol)

8. Undecaprenyl-diphosphate phosphohydrolase, EC 3.6.1.27
   H2O + Bactoprenyl diphosphate -> Phosphate + H+ + Undecaprenylphosphate  (cytosol)

Subsystem: Peptidoglycan biosynthesis